iPiccel952 (pnnl/p_celeri_GEM): Pentose phosphate pathway
Organism: an organism or community that the file does not name
20 reactions and 15 genes.

- ATP + Deoxyribose => 2-Deoxy-D-ribose 5-phosphate + ADP in the cytosol. ribokinase_(deoxyribose) (EC 2.7.1.15), encoded by GENE4066735.
- 2-Deoxy-D-ribose 5-phosphate => Acetaldehyde + D-glyceraldehyde 3-phosphate in the cytosol. Deoxyribose-phosphate_aldolase (EC 4.1.2.4), no gene assigned.
- alpha-D-glucose 6 phosphate + NADP+ => 6-phospho-D-glucono-1,5-lactone + NADPH in the cytosol. glucose-6-phosphate-1-dehydrogenase_(g6p-A) (EC 1.1.1.49), encoded by GENE4066319 or GENE4062177.
- alpha-D-glucose 6 phosphate + NADP+ => 6-phospho-D-glucono-1,5-lactone + NADPH in the chloroplast. glucose 6-phosphate dehydrogenase (g6p-A) (EC 1.1.1.49), encoded by GENE4062177 or GENE4066319.
- 6-phospho-D-glucono-1,5-lactone + H2O => 6-Phospho-D-gluconate in the chloroplast. 6-phosphogluconolactonase (EC 3.1.1.31), encoded by GENE4065737 or GENE4065737.
- 6-Phospho-D-gluconate + NADP+ => CO2 + NADPH + D-Ribulose 5-phosphate in the chloroplast. 6-phosphogluconate_dehydrogenase (EC 1.1.1.351, 1.1.1.44), encoded by GENE4065547.
- D-Ribulose 5-phosphate <=> D-Xylulose 5-phosphate in the chloroplast. D-Ribulose-5-Phosphate_3-Epimerase (EC 5.1.3.1), encoded by GENE4068004 or GENE4063580.
- alpha-D-Ribose 5-phosphate + D-Xylulose 5-phosphate <=> D-glyceraldehyde 3-phosphate + Sedoheptulose 7-phosphate in the chloroplast. transketolase_1 (EC 2.2.1.1), encoded by GENE4068845.
- D-glyceraldehyde 3-phosphate + Sedoheptulose 7-phosphate => D-Erythrose 4-phosphate + beta-D-Fructose 6-phosphate in the chloroplast. transaldolase (EC 2.2.1.2), encoded by GENE4063946 or GENE4063946 or GENE4063946.
- D-Erythrose 4-phosphate + D-Xylulose 5-phosphate <=> beta-D-Fructose 6-phosphate + D-glyceraldehyde 3-phosphate in the chloroplast. transketolase_2 (EC 2.2.1.1), encoded by GENE4068845.
- alpha-D-Ribose 5-phosphate <=> D-Ribulose 5-phosphate in the chloroplast. ribose-5-phosphate_isomerase (EC 5.3.1.6), encoded by GENE4067938.
- beta-D-glucose 6-phosphate + NADP+ => 6-phospho-D-glucono-1,5-lactone + NADPH in the cytosol. glucose-6-phosphate-1-dehydrogenase_(g6p-B) (EC 1.1.1.363, 1.1.1.49), encoded by GENE4066319 or GENE4062177.
- beta-D-glucose 6-phosphate + NADP+ => 6-phospho-D-glucono-1,5-lactone + NADPH in the chloroplast. glucose 6-phosphate dehydrogenase (g6p-B) (EC 1.1.1.363, 1.1.1.49), encoded by GENE4062177 or GENE4066319.
- ATP + D-Gluconate => 6-Phospho-D-gluconate + ADP in the chloroplast. Gluconokinase (EC 2.7.1.12), encoded by GENE4063873.
- 6-Phospho-D-gluconate + NADP+ => CO2 + NADPH + D-Ribulose 5-phosphate in the cytosol. phosphogluconate_dehydrogenase (EC 1.1.1.351, 1.1.1.44), encoded by GENE4065547.
- alpha-D-Ribose 1-phosphate => alpha-D-Ribose 5-phosphate in the cytosol. phosphopentomutase (EC 5.4.2.2, 5.4.2.7), encoded by NF or GENE4067541.
- alpha-D-Ribose 1-phosphate <=> alpha-D-Ribose 5-phosphate in the chloroplast. Phosphopentosemutase (EC 5.4.2.2, 5.4.2.7), encoded by GENE4067541.
- ATP + alpha-D-Ribose 5-phosphate <=> AMP + 5-Phospho-alpha-D-ribose 1-diphosphate in the chloroplast. Ribose-phosphate diphosphokinase, chloroplast (EC 2.7.6.1), encoded by GENE4062248 or GENE4062717.
- ATP + D-Ribose => ADP + alpha-D-Ribose 5-phosphate in the cytosol. Ribokinase_(ribose) (EC 2.7.1.15), encoded by GENE4066735.
- D-Xylulose 5-phosphate => D-Ribulose 5-phosphate in the cytosol. Ribulose 5-phosphate 3-epimerase (EC 5.1.3.1), encoded by GENE4063580 or GENE4068004.